A KEGG organism pathway
Organism: Exiguobacterium profundum (Prokaryotes > Bacteria > Bacilli > Exiguobacterium) (part 3 of 6)
The steps and any description are KEGG's general ones. This genome's genes are matched to them by orthology.

[Reaction sequence 39]
(9) Protoporphyrinogen IX <=> Protoporphyrin. Protoporphyrinogen IX + 3 Oxygen <=> Protoporphyrin + 3 Hydrogen peroxide (R03222, EC 1.3.3.4). Catalysed by protoporphyrinogen/coproporphyrinogen III oxidase: hemG. Alternatively: Protoporphyrinogen IX + 3 Quinone <=> Protoporphyrin + 3 Hydroquinone (R09489, EC 1.3.5.3). Catalysed by menaquinone-dependent protoporphyrinogen oxidase: OE059_14095.
(10) Protoporphyrin <=> Heme. Protoporphyrin + Fe2+ <=> Heme + 2 H+ (R00310, EC 4.98.1.1). Catalysed by protoporphyrin/coproporphyrin ferrochelatase: hemH.

[Reaction sequence 40 (genes listed for only part of it)]
(1) beta-D-Glucose 6-phosphate <=> D-Glucono-1,5-lactone 6-phosphate. Reaction R02736 or R10907. No gene is listed for this step.
(2) D-Glucono-1,5-lactone 6-phosphate <=> 6-Phospho-D-gluconate. Reaction R02035. No gene is listed for this step.
(3) 6-Phospho-D-gluconate <=> D-Ribulose 5-phosphate. 6-Phospho-D-gluconate + NADP+ <=> D-Ribulose 5-phosphate + CO2 + NADPH + H+ (R01528, EC 1.1.1.44). Catalysed by 6-phosphogluconate dehydrogenase: gnd (OE059_02655), gnd (OE059_02690). Alternatively: 6-Phospho-D-gluconate + NAD+ <=> D-Ribulose 5-phosphate + CO2 + NADH + H+ (R10221, EC 1.1.1.343). Catalysed by 6-phosphogluconate dehydrogenase: gnd.
(4) D-Ribulose 5-phosphate <=> D-Xylulose 5-phosphate. Reaction R01529 (rpe), as in step 4 of reaction sequence 20.
(5) From the product of step 3: D-Ribulose 5-phosphate <=> D-Ribose 5-phosphate. Reaction R01056 (rpiB), as in step 5 of reaction sequence 20.
(6) D-Ribose 5-phosphate + D-Xylulose 5-phosphate <=> Sedoheptulose 7-phosphate + D-Glyceraldehyde 3-phosphate. Reaction R01641 (tkt), as in step 3 of reaction sequence 20.
(7) Sedoheptulose 7-phosphate + D-Glyceraldehyde 3-phosphate <=> D-Erythrose 4-phosphate + D-Fructose 6-phosphate. Reaction R08575 (fsa), as in step 2 of reaction sequence 20.
(8) D-Erythrose 4-phosphate + D-Xylulose 5-phosphate <=> D-Fructose 6-phosphate + D-Glyceraldehyde 3-phosphate. Reaction R01067 (tkt), as in step 1 of reaction sequence 20.
(9) D-Fructose 6-phosphate <=> alpha-D-Glucose 6-phosphate. Reaction R13199 (OE059_05140), as in step 2 of reaction sequence 38.
(10) alpha-D-Glucose 6-phosphate <=> beta-D-Glucose 6-phosphate (R02739, EC 5.3.1.9). Catalysed by glucose-6-phosphate isomerase: OE059_05140.

[Reaction sequence 41 (genes listed for only part of it)]
(1) 5-Phospho-alpha-D-ribose 1-diphosphate <=> 1-(5-Phospho-D-ribosyl)-ATP. 1-(5-Phospho-D-ribosyl)-ATP + Diphosphate <=> ATP + 5-Phospho-alpha-D-ribose 1-diphosphate (R01071, EC 2.4.2.17). Catalysed by ATP phosphoribosyltransferase: hisG (OE059_08370); ATP phosphoribosyltransferase regulatory subunit: OE059_08375.
(2) 1-(5-Phospho-D-ribosyl)-ATP <=> Phosphoribosyl-AMP. Reaction R04035. No gene is listed for this step.
(3) Phosphoribosyl-AMP <=> 5-(5-Phospho-D-ribosylaminoformimino)-1-(5-phosphoribosyl)-imidazole-4-carboxamide. Reaction R04037. No gene is listed for this step.
(4) 5-(5-Phospho-D-ribosylaminoformimino)-1-(5-phosphoribosyl)-imidazole-4-carboxamide <=> N-(5'-Phospho-D-1'-ribulosylformimino)-5-amino-1-(5''-phospho-D-ribosyl)-4-imidazolecarboxamide (R04640, EC 5.3.1.16). Catalysed by phosphoribosylformimino-5-aminoimidazole carboxamide ribotide isomerase: hisA (OE059_08345).
(5) N-(5'-Phospho-D-1'-ribulosylformimino)-5-amino-1-(5''-phospho-D-ribosyl)-4-imidazolecarboxamide <=> D-erythro-1-(Imidazol-4-yl)glycerol 3-phosphate. N-(5'-Phospho-D-1'-ribulosylformimino)-5-amino-1-(5''-phospho-D-ribosyl)-4-imidazolecarboxamide + L-Glutamine <=> D-erythro-1-(Imidazol-4-yl)glycerol 3-phosphate + 1-(5'-Phosphoribosyl)-5-amino-4-imidazolecarboxamide + L-Glutamate (R04558, EC 4.3.2.10). Catalysed by imidazole glycerol-phosphate synthase subunit HisF: hisF (OE059_08340); imidazole glycerol-phosphate synthase subunit HisH: hisH (OE059_08350).
(6) D-erythro-1-(Imidazol-4-yl)glycerol 3-phosphate <=> 3-(Imidazol-4-yl)-2-oxopropyl phosphate. D-erythro-1-(Imidazol-4-yl)glycerol 3-phosphate <=> 3-(Imidazol-4-yl)-2-oxopropyl phosphate + H2O (R03457, EC 4.2.1.19). Catalysed by imidazoleglycerol-phosphate dehydratase: hisB (OE059_08355).
(7) 3-(Imidazol-4-yl)-2-oxopropyl phosphate <=> L-Histidinol phosphate. L-Histidinol phosphate + 2-Oxoglutarate <=> 3-(Imidazol-4-yl)-2-oxopropyl phosphate + L-Glutamate (R03243, EC 2.6.1.9). Catalysed by histidinol-phosphate aminotransferase: OE059_08320, OE059_08360.
(8) L-Histidinol phosphate <=> L-Histidinol. L-Histidinol phosphate + H2O <=> L-Histidinol + Orthophosphate (R03013, EC 3.1.3.15). Catalysed by histidinol-phosphatase (PHP family): hisJ (OE059_08380).
(9) L-Histidinol <=> L-Histidinal. L-Histidinol + NAD+ <=> L-Histidinal + NADH + H+ (R03012, EC 1.1.1.23). Catalysed by histidinol dehydrogenase: hisD (OE059_08365).
(10) L-Histidinal <=> L-Histidine. L-Histidinal + H2O + NAD+ <=> L-Histidine + NADH + H+ (R01163, EC 1.1.1.23). Catalysed by histidinol dehydrogenase: hisD.

[Reaction sequence 42 (genes listed for only part of it)]
(1) Oxaloacetate <=> Phosphoenolpyruvate. ATP + Oxaloacetate <=> ADP + Phosphoenolpyruvate + CO2 (R00341, EC 4.1.1.49). Catalysed by phosphoenolpyruvate carboxykinase (ATP): pckA (OE059_05155).
(2) Phosphoenolpyruvate <=> 2-Phospho-D-glycerate. Reaction R00658 (eno), as in step 5 of reaction sequence 11.
(3) 2-Phospho-D-glycerate <=> 3-Phospho-D-glycerate. Reaction R01518 (OE059_06760, OE059_14715, gpmI), as in step 4 of reaction sequence 11.
(4) 3-Phospho-D-glycerate <=> 3-Phospho-D-glyceroyl phosphate. Reaction R01512 (OE059_04365), as in step 3 of reaction sequence 11.
(5) 3-Phospho-D-glyceroyl phosphate <=> D-Glyceraldehyde 3-phosphate. Reaction R01061 (gap, OE059_05575), as in step 2 of reaction sequence 11. Alternatively: Reaction R01063 (OE059_05575), as in step 2 of reaction sequence 11.
(6) D-Glyceraldehyde 3-phosphate <=> Glycerone phosphate. Reaction R01015 (tpiA), as in step 1 of reaction sequence 11.
(7) Glycerone phosphate + D-Glyceraldehyde 3-phosphate <=> D-Fructose 1,6-bisphosphate. Reaction R01068. No gene is listed for this step.
(8) D-Fructose 1,6-bisphosphate <=> D-Fructose 6-phosphate. D-Fructose 1,6-bisphosphate + H2O <=> D-Fructose 6-phosphate + Orthophosphate (R00762, EC 3.1.3.11). Catalysed by fructose-1,6-bisphosphatase II: glpX (OE059_02120), glpX (OE059_04935).

[Reaction sequence 43 (genes listed for only part of it)]
(1) Chorismate <=> Isochorismate (R01717, EC 5.4.4.2). Catalysed by menaquinone-specific isochorismate synthase: OE059_11820.
(2) Isochorismate <=> 2-Succinyl-5-enolpyruvyl-6-hydroxy-3-cyclohexene-1-carboxylate. Isochorismate + 2-Oxoglutarate <=> 2-Succinyl-5-enolpyruvyl-6-hydroxy-3-cyclohexene-1-carboxylate + CO2 (R08165, EC 2.2.1.9). Catalysed by 2-succinyl-5-enolpyruvyl-6-hydroxy-3-cyclohexene-1-carboxylate synthase: menD (OE059_11825).
(3) 2-Succinyl-5-enolpyruvyl-6-hydroxy-3-cyclohexene-1-carboxylate <=> (1R,6R)-6-Hydroxy-2-succinylcyclohexa-2,4-diene-1-carboxylate. 2-Succinyl-5-enolpyruvyl-6-hydroxy-3-cyclohexene-1-carboxylate <=> (1R,6R)-6-Hydroxy-2-succinylcyclohexa-2,4-diene-1-carboxylate + Pyruvate (R08166, EC 4.2.99.20). Catalysed by 2-succinyl-6-hydroxy-2,4-cyclohexadiene-1-carboxylate synthase: OE059_11830.
(4) (1R,6R)-6-Hydroxy-2-succinylcyclohexa-2,4-diene-1-carboxylate <=> 2-Succinylbenzoate. 2-Succinylbenzoate + H2O <=> (1R,6R)-6-Hydroxy-2-succinylcyclohexa-2,4-diene-1-carboxylate (R04031, EC 4.2.1.113). Catalysed by o-succinylbenzoate synthase: menC (OE059_11845).
(5) 2-Succinylbenzoate <=> 2-Succinylbenzoyl-CoA. ATP + 2-Succinylbenzoate + CoA <=> AMP + Diphosphate + 2-Succinylbenzoyl-CoA (R04030, EC 6.2.1.26). Catalysed by o-succinylbenzoate---CoA ligase: menE (OE059_11840).
(6) 2-Succinylbenzoyl-CoA <=> 1,4-Dihydroxy-2-naphthoyl-CoA. 2-Succinylbenzoyl-CoA <=> 1,4-Dihydroxy-2-naphthoyl-CoA + H2O (R07263, EC 4.1.3.36). Catalysed by naphthoate synthase: menB (OE059_11835).
(7) 1,4-Dihydroxy-2-naphthoyl-CoA <=> 1,4-Dihydroxy-2-naphthoate. Reaction R07262. No gene is listed for this step.
(8) 1,4-Dihydroxy-2-naphthoate + all-trans-Polyprenyl diphosphate <=> Demethylmenaquinol. all-trans-Polyprenyl diphosphate + 1,4-Dihydroxy-2-naphthoate <=> Demethylmenaquinol + Diphosphate + CO2 (R10757, EC 2.5.1.74). Catalysed by 1,4-dihydroxy-2-naphthoate polyprenyltransferase: OE059_11815.
(9) Demethylmenaquinol <=> Menaquinol. Demethylmenaquinol + S-Adenosyl-L-methionine <=> Menaquinol + S-Adenosyl-L-homocysteine (R09736, EC 2.1.1.163). Catalysed by demethylmenaquinone methyltransferase / 2-methoxy-6-polyprenyl-1,4-benzoquinol methylase: OE059_08660.

[Reaction sequence 44 (genes listed for only part of it)]
(1) L-Aspartate <=> 4-Phospho-L-aspartate. ATP + L-Aspartate <=> ADP + 4-Phospho-L-aspartate (R00480, EC 2.7.2.4). Catalysed by aspartate kinase: OE059_12460.
(2) 4-Phospho-L-aspartate <=> L-Aspartate 4-semialdehyde. L-Aspartate 4-semialdehyde + Orthophosphate + NADP+ <=> 4-Phospho-L-aspartate + NADPH + H+ (R02291, EC 1.2.1.11). Catalysed by aspartate-semialdehyde dehydrogenase: OE059_12455.
(3) L-Aspartate 4-semialdehyde <=> (2S,4S)-4-Hydroxy-2,3,4,5-tetrahydrodipicolinate. L-Aspartate 4-semialdehyde + Pyruvate <=> (2S,4S)-4-Hydroxy-2,3,4,5-tetrahydrodipicolinate + H2O (R10147, EC 4.3.3.7). Catalysed by 4-hydroxy-tetrahydrodipicolinate synthase: dapA (OE059_12450).
(4) (2S,4S)-4-Hydroxy-2,3,4,5-tetrahydrodipicolinate <=> 2,3,4,5-Tetrahydrodipicolinate. 2,3,4,5-Tetrahydrodipicolinate + NAD+ + H2O <=> (2S,4S)-4-Hydroxy-2,3,4,5-tetrahydrodipicolinate + NADH + H+ (R04198, EC 1.17.1.8). Catalysed by 4-hydroxy-tetrahydrodipicolinate reductase: dapB (OE059_12445). Alternatively: 2,3,4,5-Tetrahydrodipicolinate + NADP+ + H2O <=> (2S,4S)-4-Hydroxy-2,3,4,5-tetrahydrodipicolinate + NADPH + H+ (R04199, EC 1.17.1.8). Catalysed by 4-hydroxy-tetrahydrodipicolinate reductase: dapB.
(5) 2,3,4,5-Tetrahydrodipicolinate <=> N-Succinyl-2-L-amino-6-oxoheptanedioate. Succinyl-CoA + 2,3,4,5-Tetrahydrodipicolinate + H2O <=> CoA + N-Succinyl-2-L-amino-6-oxoheptanedioate (R04365, EC 2.3.1.117). Catalysed by 2,3,4,5-tetrahydropyridine-2,6-dicarboxylate N-succinyltransferase: dapD (OE059_12440).
(6) N-Succinyl-2-L-amino-6-oxoheptanedioate <=> N-Succinyl-LL-2,6-diaminoheptanedioate. Reaction R04475. No gene is listed for this step.
(7) N-Succinyl-LL-2,6-diaminoheptanedioate <=> LL-2,6-Diaminoheptanedioate. N-Succinyl-LL-2,6-diaminoheptanedioate + H2O <=> Succinate + LL-2,6-Diaminoheptanedioate (R02734, EC 3.5.1.18). Catalysed by succinyl-diaminopimelate desuccinylase: pepV (OE059_05240).
(8) LL-2,6-Diaminoheptanedioate <=> meso-2,6-Diaminoheptanedioate. Reaction R02735. No gene is listed for this step.
(9) meso-2,6-Diaminoheptanedioate <=> L-Lysine. meso-2,6-Diaminoheptanedioate <=> L-Lysine + CO2 (R00451, EC 4.1.1.20). Catalysed by diaminopimelate decarboxylase: lysA (OE059_12425).

[Reaction sequence 45 (genes listed for only part of it)]
(1) D-Glyceraldehyde 3-phosphate + Pyruvate <=> 1-Deoxy-D-xylulose 5-phosphate. Pyruvate + D-Glyceraldehyde 3-phosphate <=> 1-Deoxy-D-xylulose 5-phosphate + CO2 (R05636, EC 2.2.1.7). Catalysed by 1-deoxy-D-xylulose-5-phosphate synthase: dxs (OE059_06280).
(2) 1-Deoxy-D-xylulose 5-phosphate <=> 2-C-Methyl-D-erythritol 4-phosphate. 2-C-Methyl-D-erythritol 4-phosphate + NADP+ <=> 1-Deoxy-D-xylulose 5-phosphate + NADPH + H+ (R05688, EC 1.1.1.267). Catalysed by 1-deoxy-D-xylulose-5-phosphate reductoisomerase: dxr (OE059_08890).
(3) 2-C-Methyl-D-erythritol 4-phosphate <=> 4-(Cytidine 5'-diphospho)-2-C-methyl-D-erythritol. 2-C-Methyl-D-erythritol 4-phosphate + CTP <=> 4-(Cytidine 5'-diphospho)-2-C-methyl-D-erythritol + Diphosphate (R05633, EC 2.7.7.60). Catalysed by 2-C-methyl-D-erythritol 4-phosphate cytidylyltransferase: ispD (OE059_00510).
(4) 4-(Cytidine 5'-diphospho)-2-C-methyl-D-erythritol <=> 2-Phospho-4-(cytidine 5'-diphospho)-2-C-methyl-D-erythritol. 4-(Cytidine 5'-diphospho)-2-C-methyl-D-erythritol + ATP <=> 2-Phospho-4-(cytidine 5'-diphospho)-2-C-methyl-D-erythritol + ADP (R05634, EC 2.7.1.148). Catalysed by 4-diphosphocytidyl-2-C-methyl-D-erythritol kinase: ispE (OE059_00320).
(5) 2-Phospho-4-(cytidine 5'-diphospho)-2-C-methyl-D-erythritol <=> 2-C-Methyl-D-erythritol 2,4-cyclodiphosphate. 2-Phospho-4-(cytidine 5'-diphospho)-2-C-methyl-D-erythritol <=> 2-C-Methyl-D-erythritol 2,4-cyclodiphosphate + CMP (R05637, EC 4.6.1.12). Catalysed by 2-C-methyl-D-erythritol 2,4-cyclodiphosphate synthase: ispF (OE059_00515).
(6) 2-C-Methyl-D-erythritol 2,4-cyclodiphosphate <=> 1-Hydroxy-2-methyl-2-butenyl 4-diphosphate. 2-C-Methyl-D-erythritol 2,4-cyclodiphosphate + 2 Reduced ferredoxin <=> 1-Hydroxy-2-methyl-2-butenyl 4-diphosphate + H2O + 2 Oxidized ferredoxin (R08689, EC 1.17.7.1). Catalysed by (E)-4-hydroxy-3-methylbut-2-enyl-diphosphate synthase: ispG (OE059_06000). Alternatively: 1-Hydroxy-2-methyl-2-butenyl 4-diphosphate + H2O + Oxidized flavodoxin <=> 2-C-Methyl-D-erythritol 2,4-cyclodiphosphate + Reduced flavodoxin (R10859, EC 1.17.7.3). Catalysed by (E)-4-hydroxy-3-methylbut-2-enyl-diphosphate synthase: ispG.
(7) 1-Hydroxy-2-methyl-2-butenyl 4-diphosphate <=> Isopentenyl diphosphate. 1-Hydroxy-2-methyl-2-butenyl 4-diphosphate + 2 Reduced ferredoxin + 2 H+ <=> Isopentenyl diphosphate + 2 Oxidized ferredoxin + H2O (R05884, EC 1.17.7.4). Catalysed by 4-hydroxy-3-methylbut-2-en-1-yl diphosphate reductase: OE059_05930.
(8) Isopentenyl diphosphate <=> Dimethylallyl diphosphate. Reaction R01123. No gene is listed for this step.

[Reaction sequence 46 (genes listed for only part of it)]
(1) Malonyl-[acyl-carrier protein] <=> Malonyl-[acp] methyl ester. Reaction R09543. No gene is listed for this step.
(2) Malonyl-[acp] methyl ester <=> 3-Ketoglutaryl-[acp] methyl ester. Malonyl-[acp] methyl ester + Malonyl-[acyl-carrier protein] <=> 3-Ketoglutaryl-[acp] methyl ester + CO2 + Acyl-carrier protein (R10115, EC 2.3.1.179). Catalysed by 3-oxoacyl-[acyl-carrier-protein] synthase II: fabF.
(3) 3-Ketoglutaryl-[acp] methyl ester <=> 3-Hydroxyglutaryl-[acp] methyl ester. 3-Ketoglutaryl-[acp] methyl ester + NADPH + H+ <=> 3-Hydroxyglutaryl-[acp] methyl ester + NADP+ (R10116, EC 1.1.1.100). Catalysed by 3-oxoacyl-[acyl-carrier protein] reductase: OE059_02315, OE059_05460, OE059_06690, OE059_07095, fabG.
(4) 3-Hydroxyglutaryl-[acp] methyl ester <=> Enoylglutaryl-[acp] methyl ester. 3-Hydroxyglutaryl-[acp] methyl ester <=> Enoylglutaryl-[acp] methyl ester + H2O (R10117, EC 4.2.1.59). Catalysed by 3-hydroxyacyl-[acyl-carrier-protein] dehydratase: fabZ.
(5) Enoylglutaryl-[acp] methyl ester <=> Glutaryl-[acp] methyl ester. Enoylglutaryl-[acp] methyl ester + NADPH + H+ <=> Glutaryl-[acp] methyl ester + NADP+ (R10118, EC 1.3.1.10). Catalysed by enoyl-[acyl-carrier protein] reductase I: fabI.
(6) Glutaryl-[acp] methyl ester <=> 3-Ketopimeloyl-[acp] methyl ester. Glutaryl-[acp] methyl ester + Malonyl-[acyl-carrier protein] <=> 3-Ketopimeloyl-[acp] methyl ester + CO2 + Acyl-carrier protein (R10119, EC 2.3.1.179). Catalysed by 3-oxoacyl-[acyl-carrier-protein] synthase II: fabF.
(7) 3-Ketopimeloyl-[acp] methyl ester <=> 3-Hydroxypimeloyl-[acp] methyl ester. 3-Ketopimeloyl-[acp] methyl ester + NADPH + H+ <=> 3-Hydroxypimeloyl-[acp] methyl ester + NADP+ (R10120, EC 1.1.1.100). Catalysed by 3-oxoacyl-[acyl-carrier protein] reductase: OE059_02315, OE059_05460, OE059_06690, OE059_07095, fabG.
(8) 3-Hydroxypimeloyl-[acp] methyl ester <=> Enoylpimeloyl-[acp] methyl ester. 3-Hydroxypimeloyl-[acp] methyl ester <=> Enoylpimeloyl-[acp] methyl ester + H2O (R10121, EC 4.2.1.59). Catalysed by 3-hydroxyacyl-[acyl-carrier-protein] dehydratase: fabZ.
(9) Enoylpimeloyl-[acp] methyl ester <=> Pimeloyl-[acyl-carrier protein] methyl ester. Enoylpimeloyl-[acp] methyl ester + NADPH + H+ <=> Pimeloyl-[acyl-carrier protein] methyl ester + NADP+ (R10122, EC 1.3.1.10). Catalysed by enoyl-[acyl-carrier protein] reductase I: fabI.
(10) Pimeloyl-[acyl-carrier protein] methyl ester <=> Pimeloyl-[acyl-carrier protein]. Reaction R09725. No gene is listed for this step.

[Reaction sequence 47 (genes listed for only part of it)]
(1) Oxaloacetate + Propanoyl-CoA <=> 2-Methylcitrate. 2-Methylcitrate + CoA <=> Propanoyl-CoA + Oxaloacetate + H2O (R00931, EC 2.3.3.5). Catalysed by 2-methylcitrate synthase: citZ.
(2) 2-Methylcitrate <=> 2-Methyl-trans-aconitate. Reaction R11263. No gene is listed for this step.
(3) 2-Methyl-trans-aconitate <=> (Z)-But-2-ene-1,2,3-tricarboxylate. Reaction R11264. No gene is listed for this step.
(4) (Z)-But-2-ene-1,2,3-tricarboxylate <=> (2S,3R)-3-Hydroxybutane-1,2,3-tricarboxylate. (2S,3R)-3-Hydroxybutane-1,2,3-tricarboxylate <=> (Z)-But-2-ene-1,2,3-tricarboxylate + H2O (R04425, EC 4.2.1.99). Catalysed by aconitate hydratase A / 2-methylisocitrate dehydratase: acnA.
(5) (2S,3R)-3-Hydroxybutane-1,2,3-tricarboxylate <=> Succinate. (2S,3R)-3-Hydroxybutane-1,2,3-tricarboxylate <=> Pyruvate + Succinate (R00409, EC 4.1.3.30). Catalysed by isocitrate/methylisocitrate lyase: aceA.
(6) Succinate <=> Fumarate. Reaction R02164 (sdhA, sdhB, OE059_10500), as in step 8 of reaction sequence 2.
(7) Fumarate <=> (S)-Malate. Reaction R01082 (fumC), as in step 9 of reaction sequence 2.
(8) (S)-Malate <=> Oxaloacetate. Reaction R00342 (mdh), as in step 10 of reaction sequence 2. Alternatively: Reaction R00361 (OE059_14700), as in step 10 of reaction sequence 2.

[Reaction sequence 48]
(1) L-Glutamine <=> Carbamoyl phosphate. 2 ATP + L-Glutamine + HCO3- + H2O <=> 2 ADP + Orthophosphate + L-Glutamate + Carbamoyl phosphate (R00575, EC 6.3.5.5). Catalysed by carbamoyl-phosphate synthase large subunit: carB (OE059_09360); carbamoyl-phosphate synthase small subunit: OE059_09365.
(2) Carbamoyl phosphate <=> N-Carbamoyl-L-aspartate. Carbamoyl phosphate + L-Aspartate <=> Orthophosphate + N-Carbamoyl-L-aspartate (R01397, EC 2.1.3.2). Catalysed by aspartate carbamoyltransferase catalytic subunit: OE059_09375.
(3) N-Carbamoyl-L-aspartate <=> (S)-Dihydroorotate. (S)-Dihydroorotate + H2O <=> N-Carbamoyl-L-aspartate (R01993, EC 3.5.2.3). Catalysed by dihydroorotase: OE059_09370.
(4) (S)-Dihydroorotate <=> Orotate. (S)-Dihydroorotate + NAD+ <=> Orotate + H+ + NADH (R01869, EC 1.3.1.14). Catalysed by dihydroorotate dehydrogenase electron transfer subunit: OE059_09355; dihydroorotate dehydrogenase (NAD+) catalytic subunit: OE059_09350.
(5) Orotate + 5-Phospho-alpha-D-ribose 1-diphosphate <=> Orotidine 5'-phosphate. Orotidine 5'-phosphate + Diphosphate <=> Orotate + 5-Phospho-alpha-D-ribose 1-diphosphate (R01870, EC 2.4.2.10). Catalysed by orotate phosphoribosyltransferase: pyrE (OE059_09340).
(6) Orotidine 5'-phosphate <=> UMP. Orotidine 5'-phosphate <=> UMP + CO2 (R00965, EC 4.1.1.23). Catalysed by orotidine-5'-phosphate decarboxylase: pyrF (OE059_09345).

[Reaction sequence 49 (genes listed for only part of it)]
(1) L-Tryptophan <=> L-Formylkynurenine. L-Tryptophan + Oxygen <=> L-Formylkynurenine (R00678, EC 1.13.11.11). Catalysed by tryptophan 2,3-dioxygenase: kynA (OE059_01305).
(2) L-Formylkynurenine <=> L-Kynurenine. L-Formylkynurenine + H2O <=> Formate + L-Kynurenine (R01959, EC 3.5.1.9). Catalysed by arylformamidase: kynB (OE059_01300).
(3) L-Kynurenine <=> 3-Hydroxy-L-kynurenine. Reaction R01960. No gene is listed for this step.
(4) 3-Hydroxy-L-kynurenine <=> 3-Hydroxyanthranilate. 3-Hydroxy-L-kynurenine + H2O <=> 3-Hydroxyanthranilate + L-Alanine (R02668, EC 3.7.1.3). Catalysed by kynureninase: kynU (OE059_01310).
(5) 3-Hydroxyanthranilate <=> 2-Amino-3-carboxymuconate semialdehyde. Reaction R02665. No gene is listed for this step.
(6) 2-Amino-3-carboxymuconate semialdehyde <=> Quinolinate. Quinolinate + H2O <=> 2-Amino-3-carboxymuconate semialdehyde (R04293). Non-enzymatic.
(7) Quinolinate <=> Nicotinate D-ribonucleotide. Reaction R03348 (nadC), as in step 3 of reaction sequence 18.
(8) Nicotinate D-ribonucleotide <=> Deamino-NAD+. Reaction R03005 (OE059_10985), as in step 4 of reaction sequence 18.
(9) Deamino-NAD+ <=> NAD+. Reaction R00189 (nadE), as in step 5 of reaction sequence 18.

[Reaction sequence 50 (genes listed for only part of it)]
(1) UDP <=> dUDP. Reaction R02018 (OE059_05090, OE059_05080), as in step 7 of reaction sequence 8.
(2) dUDP <=> dUTP. Reaction R02331 (ndk), as in step 8 of reaction sequence 8.
(3) dUTP <=> dUMP. Reaction R02100. No gene is listed for this step.
(4) dUMP <=> dTMP. dUMP + 5,10-Methylenetetrahydrofolate <=> Dihydrofolate + dTMP (R02101, EC 2.1.1.45). Catalysed by thymidylate synthase: OE059_08090.
(5) dTMP <=> dTDP. ATP + dTMP <=> ADP + dTDP (R02094, EC 2.7.4.9). Catalysed by dTMP kinase: tmk (OE059_00245).
(6) dTDP <=> dTTP. ATP + dTDP <=> ADP + dTTP (R02093, EC 2.7.4.6). Catalysed by nucleoside-diphosphate kinase: ndk.

[Reaction sequence 51]
(1) Dimethylallyl diphosphate + Isopentenyl diphosphate <=> Geranyl diphosphate. Dimethylallyl diphosphate + Isopentenyl diphosphate <=> Diphosphate + Geranyl diphosphate (R01658, EC 2.5.1.1). Catalysed by geranylgeranyl diphosphate synthase, type II: OE059_06275.
(2) Geranyl diphosphate + Isopentenyl diphosphate <=> trans,trans-Farnesyl diphosphate. Geranyl diphosphate + Isopentenyl diphosphate <=> Diphosphate + trans,trans-Farnesyl diphosphate (R02003, EC 2.5.1.10). Catalysed by geranylgeranyl diphosphate synthase, type II: OE059_06275.
(3) trans,trans-Farnesyl diphosphate + Isopentenyl diphosphate <=> Geranylgeranyl diphosphate. trans,trans-Farnesyl diphosphate + Isopentenyl diphosphate <=> Diphosphate + Geranylgeranyl diphosphate (R02061, EC 2.5.1.29). Catalysed by geranylgeranyl diphosphate synthase, type II: OE059_06275.

[Reaction sequence 52 (genes listed for only part of it)]
(1) Tetrahydrofolate <=> 5,10-Methylenetetrahydrofolate. 5,10-Methylenetetrahydrofolate + Glycine + H2O <=> Tetrahydrofolate + L-Serine (R00945, EC 2.1.2.1). Catalysed by glycine hydroxymethyltransferase: OE059_02195.
(2) 5,10-Methylenetetrahydrofolate <=> 5,10-Methenyltetrahydrofolate. 5,10-Methylenetetrahydrofolate + NADP+ <=> 5,10-Methenyltetrahydrofolate + NADPH (R01220, EC 1.5.1.5). Catalysed by methylenetetrahydrofolate dehydrogenase (NADP+) / methenyltetrahydrofolate cyclohydrolase: folD (OE059_06260).
(3) 5,10-Methenyltetrahydrofolate <=> 10-Formyltetrahydrofolate. 5,10-Methenyltetrahydrofolate + H2O <=> 10-Formyltetrahydrofolate + H+ (R01655, EC 3.5.4.9). Catalysed by methylenetetrahydrofolate dehydrogenase (NADP+) / methenyltetrahydrofolate cyclohydrolase: folD.
(4) 10-Formyltetrahydrofolate <=> Tetrahydrofolate. Reaction R00943. No gene is listed for this step.

[Reaction sequence 53 (genes listed for only part of it)]
(1) D-Glucose 1-phosphate <=> dTDP-glucose. dTTP + D-Glucose 1-phosphate <=> Diphosphate + dTDP-glucose (R02328, EC 2.7.7.24). Catalysed by glucose-1-phosphate thymidylyltransferase: rfbA (OE059_02815).
(2) dTDP-glucose <=> dTDP-4-oxo-6-deoxy-D-glucose. dTDP-glucose <=> dTDP-4-oxo-6-deoxy-D-glucose + H2O (R06513, EC 4.2.1.46). Catalysed by dTDP-glucose 4,6-dehydratase: rfbB (OE059_02820).
(3) dTDP-4-oxo-6-deoxy-D-glucose <=> dTDP-4-dehydro-beta-L-rhamnose. Reaction R06514. No gene is listed for this step.
(4) dTDP-4-dehydro-beta-L-rhamnose <=> dTDP-L-rhamnose. dTDP-L-rhamnose + NADP+ <=> dTDP-4-dehydro-beta-L-rhamnose + NADPH + H+ (R02777, EC 1.1.1.133). Catalysed by dTDP-4-dehydrorhamnose reductase: OE059_12255.

[Reaction sequence 54 (genes listed for only part of it)]
(1) 3-Phospho-D-glycerate <=> 3-Phosphonooxypyruvate. 3-Phospho-D-glycerate + NAD+ <=> 3-Phosphonooxypyruvate + NADH + H+ (R01513, EC 1.1.1.95). Catalysed by D-3-phosphoglycerate dehydrogenase / 2-oxoglutarate reductase: OE059_05745.
(2) 3-Phosphonooxypyruvate <=> O-Phospho-L-serine. O-Phospho-L-serine + 2-Oxoglutarate <=> 3-Phosphonooxypyruvate + L-Glutamate (R04173, EC 2.6.1.52). Catalysed by phosphoserine aminotransferase: serC (OE059_05740).
(3) O-Phospho-L-serine <=> L-Serine. Reaction R00582. No gene is listed for this step.

[Reaction sequence 55]
(1) L-Glutamate <=> gamma-L-Glutamyl-L-cysteine. ATP + L-Glutamate + L-Cysteine <=> ADP + Orthophosphate + gamma-L-Glutamyl-L-cysteine (R00894, EC 6.3.2.2). Catalysed by glutamate---cysteine ligase: gshAB (OE059_01725).
(2) gamma-L-Glutamyl-L-cysteine <=> Glutathione. ATP + gamma-L-Glutamyl-L-cysteine + Glycine <=> ADP + Orthophosphate + Glutathione (R00497, EC 6.3.2.3). Catalysed by glutamate---cysteine ligase / glutathione synthase: gshAB.

[Reaction sequence 56]
(1) Starch <=> D-Glucose 1-phosphate. Starch + Orthophosphate <=> Amylose + D-Glucose 1-phosphate (R02111, EC 2.4.1.1). Catalysed by glycogen phosphorylase: OE059_11400; pullulanase: pulA (OE059_03535), pulA (OE059_05260), pulA (OE059_13640).
(2) D-Glucose 1-phosphate <=> D-Glucose 6-phosphate (R08639, EC 5.4.2.2). Catalysed by phosphoglucomutase: OE059_11390.

[Reaction sequence 57 (genes listed for only part of it)]
(1) UDP-N-acetyl-alpha-D-glucosamine <=> UDP-N-acetyl-2-amino-2-deoxy-D-glucuronate. UDP-N-acetyl-alpha-D-glucosamine + 2 NAD+ + H2O <=> UDP-N-acetyl-2-amino-2-deoxy-D-glucuronate + 2 NADH + 2 H+ (R00421, EC 1.1.1.136). Catalysed by UDP-N-acetyl-D-glucosamine/UDP-N-acetyl-D-galactosamine dehydrogenase: OE059_01965.
(2) UDP-N-acetyl-2-amino-2-deoxy-D-glucuronate <=> UDP-N-acetyl-D-galactosaminuronic acid. Reaction R08706. No gene is listed for this step.
(3) From the substrate of step 1: UDP-N-acetyl-alpha-D-glucosamine <=> UDP-N-acetyl-D-galactosamine. Reaction R00418. No gene is listed for this step.
(4) UDP-N-acetyl-D-galactosamine <=> UDP-N-acetyl-D-galactosaminuronic acid. UDP-N-acetyl-D-galactosamine + 2 NAD+ + H2O <=> UDP-N-acetyl-D-galactosaminuronic acid + 2 NADH + 2 H+ (R06894, EC 1.1.1.-). Catalysed by UDP-N-acetyl-D-glucosamine/UDP-N-acetyl-D-galactosamine dehydrogenase: OE059_01965.

[Further reactions]
(S)-3-Hydroxyhexadecanoyl-CoA <=> 3-Oxopalmitoyl-CoA. (S)-3-Hydroxyhexadecanoyl-CoA + NAD+ <=> 3-Oxopalmitoyl-CoA + NADH + H+ (R04737, EC 1.1.1.35). Catalysed by 3-hydroxyacyl-CoA dehydrogenase: OE059_04535.
3-Oxopalmitoyl-CoA <=> Tetradecanoyl-CoA + Acetyl-CoA. Tetradecanoyl-CoA + Acetyl-CoA <=> CoA + 3-Oxopalmitoyl-CoA (R03991, EC 2.3.1.16). Catalysed by acetyl-CoA acyltransferase: OE059_04540.
(S)-3-Hydroxytetradecanoyl-CoA <=> 3-Oxotetradecanoyl-CoA. (S)-3-Hydroxytetradecanoyl-CoA + NAD+ <=> 3-Oxotetradecanoyl-CoA + NADH (R04739, EC 1.1.1.35). Catalysed by 3-hydroxyacyl-CoA dehydrogenase: OE059_04535.
3-Oxotetradecanoyl-CoA <=> Lauroyl-CoA + Acetyl-CoA. Lauroyl-CoA + Acetyl-CoA <=> CoA + 3-Oxotetradecanoyl-CoA (R03858, EC 2.3.1.16). Catalysed by acetyl-CoA acyltransferase: OE059_04540.
(S)-3-Hydroxydodecanoyl-CoA <=> 3-Oxododecanoyl-CoA. (S)-3-Hydroxydodecanoyl-CoA + NAD+ <=> 3-Oxododecanoyl-CoA + NADH + H+ (R04741, EC 1.1.1.35). Catalysed by 3-hydroxyacyl-CoA dehydrogenase: OE059_04535.
3-Oxododecanoyl-CoA <=> Decanoyl-CoA + Acetyl-CoA. Decanoyl-CoA + Acetyl-CoA <=> CoA + 3-Oxododecanoyl-CoA (R04742, EC 2.3.1.16). Catalysed by acetyl-CoA acyltransferase: OE059_04540.
(S)-Hydroxydecanoyl-CoA <=> 3-Oxodecanoyl-CoA. (S)-Hydroxydecanoyl-CoA + NAD+ <=> 3-Oxodecanoyl-CoA + NADH + H+ (R04743, EC 1.1.1.35). Catalysed by 3-hydroxyacyl-CoA dehydrogenase: OE059_04535.
3-Oxodecanoyl-CoA <=> Octanoyl-CoA + Acetyl-CoA. Octanoyl-CoA + Acetyl-CoA <=> CoA + 3-Oxodecanoyl-CoA (R03778, EC 2.3.1.16). Catalysed by acetyl-CoA acyltransferase: OE059_04540.
(S)-3-Hydroxyoctanoyl-CoA <=> 3-Oxooctanoyl-CoA. (S)-3-Hydroxyoctanoyl-CoA + NAD+ <=> 3-Oxooctanoyl-CoA + NADH + H+ (R04745, EC 1.1.1.35). Catalysed by 3-hydroxyacyl-CoA dehydrogenase: OE059_04535.
3-Oxooctanoyl-CoA <=> Hexanoyl-CoA + Acetyl-CoA. Hexanoyl-CoA + Acetyl-CoA <=> CoA + 3-Oxooctanoyl-CoA (R04747, EC 2.3.1.16). Catalysed by acetyl-CoA acyltransferase: OE059_04540.
(S)-Hydroxyhexanoyl-CoA <=> 3-Oxohexanoyl-CoA. (S)-Hydroxyhexanoyl-CoA + NAD+ <=> 3-Oxohexanoyl-CoA + NADH + H+ (R04748, EC 1.1.1.35). Catalysed by 3-hydroxyacyl-CoA dehydrogenase: OE059_04535.
3-Oxohexanoyl-CoA <=> Butanoyl-CoA + Acetyl-CoA. Acetyl-CoA + Butanoyl-CoA <=> CoA + 3-Oxohexanoyl-CoA (R01177, EC 2.3.1.16). Catalysed by acetyl-CoA acyltransferase: OE059_04540.
(S)-3-Hydroxybutanoyl-CoA <=> Acetoacetyl-CoA. (S)-3-Hydroxybutanoyl-CoA + NAD+ <=> Acetoacetyl-CoA + NADH + H+ (R01975, EC 1.1.1.35). Catalysed by 3-hydroxyacyl-CoA dehydrogenase: OE059_04535.
Acetoacetyl-CoA <=> Acetyl-CoA. 2 Acetyl-CoA <=> CoA + Acetoacetyl-CoA (R00238, EC 2.3.1.16). Catalysed by acetyl-CoA acyltransferase: OE059_04540.
Propenoyl-CoA <=> Propanoyl-CoA. Propanoyl-CoA + NADP+ <=> Propenoyl-CoA + NADPH + H+ (R00919, EC 1.3.1.-). Catalysed by acrylyl-CoA reductase (NADPH): OE059_01395.
(S)-Methylmalonyl-CoA <=> (R)-Methylmalonyl-CoA. (R)-Methylmalonyl-CoA <=> (S)-Methylmalonyl-CoA (R02765, EC 5.1.99.1). Catalysed by methylmalonyl-CoA/ethylmalonyl-CoA epimerase: OE059_12230.
trans,trans-Farnesyl diphosphate <=> Presqualene diphosphate. 2 trans,trans-Farnesyl diphosphate <=> Diphosphate + Presqualene diphosphate (R00702, EC 2.5.1.96). Catalysed by 4,4'-diapophytoene synthase: OE059_11125.
Catechol <=> 2-Hydroxymuconate semialdehyde. Catechol + Oxygen <=> 2-Hydroxymuconate semialdehyde (R00816, EC 1.13.11.2). Catalysed by catechol 2,3-dioxygenase: OE059_14045.
2-Hydroxymuconate <=> gamma-Oxalocrotonate (R03966, EC 5.3.2.6). Catalysed by 4-oxalocrotonate tautomerase: OE059_01850.
Acetaldehyde <=> Acetyl-CoA. Acetaldehyde + CoA + NAD+ <=> Acetyl-CoA + NADH + H+ (R00228, EC 1.2.1.10). Catalysed by acetaldehyde dehydrogenase / alcohol dehydrogenase: adhE (OE059_08020).

Name of this pathway: Metabolic pathways - Exiguobacterium profundum
KEGG pathway epf01100
